2702.439 (emmamglass/bacterialvaginosis_interactions): Propanoate metabolism
Organism: Gardnerella vaginalis
5 reactions and 6 genes.
The model file names no subsystems; reactions are grouped by the subsystem or pathway that their identifiers have in BiGG, VMH, KEGG or MetaCyc, so a group may be only a fragment of its pathway.
Identifiers like gvh:HMPREF9231_0868 are KEGG genes, often of other species, which seem to stand in for this genome's matching genes.

1. Propane-1,2-diol:NAD+ oxidoreductase, EC 1.1.1.77
   1,2-Propanediol + NAD <=> L-Lactaldehyde + NADH + H+  (cytosol)
   Genes: gvh:HMPREF9231_0868

2. ATP:propanoate phosphotransferase, EC 2.7.2.1, 2.7.2.15
   Propionate + ATP <=> Propionyl phosphate + ADP  (cytosol)
   Genes: gvg:HMPREF0421_20574

3. PTAALT-RXN, EC 2.3.1.-, 2.3.1.222, 2.3.1.8
   Phosphate + Propionyl-CoA <=> CoA + Propionyl phosphate  (cytosol)
   Genes: gvh:HMPREF9231_0975

4. 2-Hydroxybutyrate:NAD+ oxidoreductase, EC 1.1.1.27
   2-Hydroxybutyrate + NAD <=> 2-Oxobutyrate + NADH + H+  (cytosol)
   Genes: gvh:HMPREF9231_0845 or gvg:HMPREF0421_20527

5. 2-Oxobutanoate formate lyase, EC 2.3.1.-, 2.3.1.54
   CoA + 2-Oxobutyrate <=> Propionyl-CoA + Formate  (cytosol)
   Genes: gvg:HMPREF0421_20633